# Glutathione metabolism - Azoarcus sp. DN11
KEGG pathway azd00480
Organism: Azoarcus sp. DN11 (Prokaryotes > Bacteria > Betaproteobacteria > Azoarcus)
Derived from the reference map by orthology, which does not show that the pathway is active here.
Class: Metabolism > Metabolism of other amino acids

Glutathione biosynthesis, glutamate => glutathione (module M00118, complete in this genome):
1. L-Glutamate => gamma-L-Glutamyl-L-cysteine. ATP + L-Glutamate + L-Cysteine <=> ADP + Orthophosphate + gamma-L-Glutamyl-L-cysteine (R00894, EC 6.3.2.2). Catalysed by glutamate---cysteine ligase: gshA (CDA09_21285); glutamate---cysteine ligase / carboxylate-amine ligase: CDA09_06370.
2. gamma-L-Glutamyl-L-cysteine => Glutathione. ATP + gamma-L-Glutamyl-L-cysteine + Glycine <=> ADP + Orthophosphate + Glutathione (R00497, EC 6.3.2.3). Catalysed by glutathione synthase: CDA09_21280.

Further reactions:
  5-Oxoproline => L-Glutamate. ATP + 5-Oxoproline + 2 H2O <=> ADP + Orthophosphate + L-Glutamate (R00251, EC 3.5.2.9). Catalysed by 5-oxoprolinase (ATP-hydrolysing) subunit A: CDA09_17275; 5-oxoprolinase (ATP-hydrolysing) subunit C: CDA09_17280.
  Glutathione => Glutathione disulfide. Hydrogen peroxide + 2 Glutathione <=> Glutathione disulfide + 2 H2O (R00274, EC 1.11.1.9). Catalysed by glutathione peroxidase: CDA09_07810.
  Glutathione => Cys-Gly + L-Glutamate. Glutathione + H2O <=> Cys-Gly + L-Glutamate (R00494, EC 3.4.19.13). Catalysed by gamma-glutamyltranspeptidase / glutathione hydrolase: ggt (CDA09_05975).
  Cys-Gly => Glycine + L-Cysteine. Cys-Gly + H2O <=> L-Cysteine + Glycine (R00899, EC 3.4.11.1, 3.4.11.2, 3.4.13.-). Catalysed by leucyl aminopeptidase: CDA09_08155; aminopeptidase N: CDA09_06175; dipeptidase D: CDA09_12650.
  Glutathione + L-Amino acid => (5-L-Glutamyl)-L-amino acid + Cys-Gly. Glutathione + L-Amino acid <=> Cys-Gly + (5-L-Glutamyl)-L-amino acid (R01262, EC 2.3.2.2). Catalysed by gamma-glutamyltranspeptidase / glutathione hydrolase: ggt.
  RX + Glutathione => R-S-Glutathione. RX + Glutathione <=> Halide + R-S-Glutathione (R03522, EC 2.5.1.18). Catalysed by glutathione S-transferase: CDA09_20885, CDA09_07815, CDA09_01990, CDA09_05670.
  R-S-Glutathione => R-S-Cysteinylglycine + L-Glutamate. R-S-Glutathione + H2O <=> R-S-Cysteinylglycine + L-Glutamate (R03916, EC 2.3.2.2). Catalysed by gamma-glutamyltranspeptidase / glutathione hydrolase: ggt.
  R-S-Cysteinylglycine => S-Substituted L-cysteine + Glycine. R-S-Cysteinylglycine + H2O <=> S-Substituted L-cysteine + Glycine (R04951, EC 3.4.11.1, 3.4.11.2, 3.4.13.-). Catalysed by leucyl aminopeptidase: CDA09_08155; aminopeptidase N: CDA09_06175; dipeptidase D: CDA09_12650.
  Glutathione <=> Cys-Gly + 5-Oxoproline (R11861, EC 4.3.2.7). Catalysed by glutathione-specific gamma-glutamylcyclotransferase: CDA09_03095.
  NADP+ => NADPH. Isocitrate + NADP+ <=> 2-Oxoglutarate + CO2 + NADPH + H+ (R00267, EC 1.1.1.42). Catalysed by isocitrate dehydrogenase: CDA09_03485, CDA09_03490.
  Putrescine => Spermidine. S-Adenosylmethioninamine + Putrescine <=> 5'-Methylthioadenosine + Spermidine (R01920, EC 2.5.1.16). Catalysed by spermidine synthase: CDA09_11930, CDA09_23015, CDA09_03270.
  Cadaverine => Aminopropylcadaverine. S-Adenosylmethioninamine + Cadaverine <=> 5'-Methylthioadenosine + Aminopropylcadaverine (R08359, EC 2.5.1.16). Catalysed by spermidine synthase: CDA09_11930, CDA09_23015, CDA09_03270.

Modules complete in this genome:
  Glutathione biosynthesis, glutamate => glutathione (M00118)
